GCF_000011065.1-checkpoint (canc1993/cheshire-gapfilling): Redox Metabolism
Organism: an organism or community that the file does not name
3 reactions and 3 genes.
The model file names no subsystems; reactions are grouped by the subsystem or pathway that their identifiers have in BiGG, VMH, KEGG or MetaCyc, so a group may be only a fragment of its pathway.

1. Aldehyde dehydrogenase  formaldehyde  NAD, EC 1.2.1.46
   Formaldehyde + H2O + NAD+ => Formate + 2 H+ + NADH  (cytosol)
   Genes: G_NP_812528_1 or NP_813423.1

2. MYCTR
   NADP+ + 2 Mycothiol (reduced) <=> H+ + NADPH + Mycothiol (oxidized - dimer)  (cytosol)
   Genes: NP_810455.1

3. MYCTR2
   Oxidized glutathione + 2 Mycothiol (reduced) <=> 2 Reduced glutathione + Mycothiol (oxidized - dimer)  (cytosol)
   Genes: NP_810455.1

Genes: G_NP_812528_1, NP_813423.1, NP_810455.1